8-amino-7-oxononanoate biosynthesis IV in an organism or community that the file does not name
Subsystem of GCA_013009555.1 (dienerlab/2026_strain_course), a genome-scale metabolic model of an organism or community that the file does not name. It holds 59 reactions and 9 genes.

reaction | equation | compartment | EC | gene rule | PMID
rxn02297_c0: 6-Carboxyhexanoyl-CoA:L-alanine C-carboxyhexanoyltransferase (decarboxylating) | H+ + L-Alanine + Pimeloyl-CoA => CO2 + CoA + 8-Amino-7-oxononanoate | cytosol | 2.3.1.47 | CP046176_1_1678 or CP046176_1_2178 or CP046176_1_4286 | -
rxn05324_c0: Dodecanoyl-[acyl-carrier protein]:malonyl-CoA C-acyltransferase(decarboxylating, oxoacyl- and enoyl-reducing) | H+ + NADH + (2E)-Dodecenoyl-[acp] => NAD + Dodecanoyl-ACP | cytosol | 2.3.1.85, 2.3.1.86 | CP046176_1_1600 or CP046176_1_1691 or CP046176_1_345 | -
rxn05329_c0: (3R)-3-Hydroxybutanoyl-[acyl-carrier-protein] hydro-lyase | (R)-3-Hydroxybutanoyl-[acyl-carrier protein] => H2O + But-2-enoyl-[acyl-carrier protein] | cytosol | 4.2.1.59 | CP046176_1_3335 | -
rxn05322_c0: Butyryl-[acyl-carrier protein]:malonyl-CoA C-acyltransferase(decarboxylating, oxoacyl- and enoyl-reducing) | H+ + NADH + But-2-enoyl-[acyl-carrier protein] => NAD + Butyryl-ACP | cytosol | 2.3.1.85, 2.3.1.86 | CP046176_1_1600 or CP046176_1_1691 or CP046176_1_345 | -
rxn07981_c0: 3-hydroxyacyl-[acyl-carrier-protein] dehydratase (n-C4:0) | (R)-3-Hydroxyacyl-[acyl-carrier protein] <=> H2O + But-2-enoyl-[acyl-carrier protein] | cytosol | 4.2.1.59 | CP046176_1_3335 | -
rxn05330_c0: (3R)-3-Hydroxybutanoyl-[acyl-carrier-protein] hydro-lyase | D-3-Hydroxyhexanoyl-[acp] <=> H2O + (2E)-Hexenoyl-[acp] | cytosol | 2.3.1.85, 2.3.1.86 | CP046176_1_1600 or CP046176_1_3335 or CP046176_1_345 | -
rxn05326_c0: Hexanoyl-[acyl-carrier protein]:malonyl-CoA C-acyltransferase(decarboxylating, oxoacyl- and enoyl-reducing) | H+ + NADH + (2E)-Hexenoyl-[acp] => NAD + Hexanoyl-ACP | cytosol | 2.3.1.85, 2.3.1.86 | CP046176_1_1600 or CP046176_1_1691 or CP046176_1_345 | -
rxn05332_c0: (3R)-3-Hydroxypalmitoyl-[acyl-carrier-protein] hydro-lyase | R-3-hydroxypalmitoyl-acyl-carrierprotein- <=> H2O + (2E)-Hexadecenoyl-[acp] | cytosol | 2.3.1.85, 2.3.1.86 | CP046176_1_1600 or CP046176_1_3335 or CP046176_1_345 | -
rxn05328_c0: Hexadecanoyl-[acyl-carrier protein]:malonyl-CoA C-acyltransferase(decarboxylating, oxoacyl- and enoyl-reducing) | H+ + NADH + (2E)-Hexadecenoyl-[acp] => NAD + hexadecanoyl-acp | cytosol | 2.3.1.85, 2.3.1.86 | CP046176_1_1600 or CP046176_1_1691 or CP046176_1_345 | -
rxn08392_c0: trans hexadecenoyl-[acp] reductase | H+ + NADH + (2E)-Hexadecenoyl-[acp] => NAD + Palmitoyl-ACP | cytosol | 1.3.1.9 | CP046176_1_1691 | -
rxn05334_c0: (3R)-3-Hydroxybutanoyl-[acyl-carrier-protein] hydro-lyase | (R)-3-Hydroxyoctanoyl-[acyl-carrier protein] => H2O + (2E)-Octenoyl-[acp] | cytosol | 2.3.1.85, 2.3.1.86 | CP046176_1_1600 or CP046176_1_3335 or CP046176_1_345 | -
rxn05325_c0: Octanoyl-[acyl-carrier protein]:malonyl-CoA C-acyltransferase(decarboxylating, oxoacyl- and enoyl-reducing) | H+ + NADH + (2E)-Octenoyl-[acp] => NAD + Octanoyl-ACP | cytosol | 2.3.1.85, 2.3.1.86 | CP046176_1_1600 or CP046176_1_1691 or CP046176_1_345 | -
rxn05335_c0: (3R)-3-Hydroxypalmitoyl-[acyl-carrier-protein] hydro-lyase | HMA <=> H2O + (2E)-Tetradecenoyl-[acp] | cytosol | 2.3.1.85, 2.3.1.86 | CP046176_1_1600 or CP046176_1_3335 or CP046176_1_345 | -
rxn05323_c0: Tetradecanoyl-[acyl-carrier protein]:malonyl-CoA C-acyltransferase(decarboxylating, oxoacyl- and enoyl-reducing) | H+ + NADH + (2E)-Tetradecenoyl-[acp] => NAD + Myristoyl-ACP | cytosol | 2.3.1.85, 2.3.1.86 | CP046176_1_1600 or CP046176_1_1691 or CP046176_1_345 | -
rxn05336_c0: (3R)-3-Hydroxypalmitoyl-[acyl-carrier-protein]:NADP+ oxidoreductase | NADP + R-3-hydroxypalmitoyl-acyl-carrierprotein- <=> H+ + NADPH + 3-oxohexadecanoyl-acp | cytosol | 2.3.1.85, 2.3.1.86 | CP046176_1_1600 or CP046176_1_345 or CP046176_1_3640 or CP046176_1_4309 | -
rxn05337_c0: (3R)-3-Hydroxyhexanoyl-[acyl-carrier-protein]:NADP+ oxidoreductase | NADP + D-3-Hydroxyhexanoyl-[acp] <=> H+ + NADPH + 3-Oxohexanoyl-[acp] | cytosol | 2.3.1.85, 2.3.1.86 | CP046176_1_1600 or CP046176_1_345 or CP046176_1_3640 or CP046176_1_4309 | -
rxn05338_c0: (3R)-3-Hydroxydecanoyl-[acyl-carrier-protein]:NADP+ oxidoreductase | H+ + NADPH + 3-oxodecanoyl-acp => NADP + (R)-3-Hydroxydecanoyl-[acyl-carrier protein] | cytosol | 2.3.1.85, 2.3.1.86 | CP046176_1_1600 or CP046176_1_345 or CP046176_1_3640 or CP046176_1_4309 | -
rxn05333_c0: (3R)-3-Hydroxybutanoyl-[acyl-carrier-protein] hydro-lyase | (R)-3-Hydroxydecanoyl-[acyl-carrier protein] <=> H2O + (2E)-Decenoyl-[acp] | cytosol | 2.3.1.85, 2.3.1.86 | CP046176_1_1600 or CP046176_1_3335 or CP046176_1_345 | -
rxn05327_c0: Decanoyl-[acyl-carrier protein]:malonyl-CoA C-acyltransferase(decarboxylating, oxoacyl- and enoyl-reducing) | H+ + NADH + (2E)-Decenoyl-[acp] => NAD + Decanoyl-ACP | cytosol | 2.3.1.85, 2.3.1.86 | CP046176_1_1600 or CP046176_1_1691 or CP046176_1_345 | -
rxn05339_c0: (3R)-3-Hydroxybutanoyl-[acyl-carrier protein]:NADP+ oxidoreductase | NADP + (R)-3-Hydroxybutanoyl-[acyl-carrier protein] <=> H+ + NADPH + Acetoacetyl-ACP | cytosol | 2.3.1.85, 2.3.1.86 | CP046176_1_1600 or CP046176_1_345 or CP046176_1_3640 or CP046176_1_4309 | -
rxn05340_c0: (3R)-3-Hydroxydodecanoyl-[acyl-carrier-protein]:NADP+ oxidoreductase | NADP + D-3-Hydroxydodecanoyl-[acp] <=> H+ + NADPH + 3-oxododecanoyl-acp | cytosol | 2.3.1.85, 2.3.1.86 | CP046176_1_1600 or CP046176_1_345 or CP046176_1_3640 or CP046176_1_4309 | -
rxn05341_c0: (3R)-3-Hydroxyoctanoyl-[acyl-carrier-protein]:NADP+ oxidoreductase | NADP + (R)-3-Hydroxyoctanoyl-[acyl-carrier protein] <=> H+ + NADPH + 3-oxooctanoyl-acp | cytosol | 2.3.1.85, 2.3.1.86 | CP046176_1_1600 or CP046176_1_345 or CP046176_1_3640 or CP046176_1_4309 | -
rxn05342_c0: (3R)-3-Hydroxytetradecanoyl-[acyl-carrier-protein]:NADP+ oxidoreductase | NADP + HMA <=> H+ + NADPH + 3-oxotetradecanoyl-acp | cytosol | 2.3.1.85, 2.3.1.86 | CP046176_1_1600 or CP046176_1_345 or CP046176_1_3640 or CP046176_1_4309 | -
rxn05360_c0: 4-methyl-3-oxo-hexanoyl-ACP:NADP+ oxidoreductase | H+ + NADPH + 4-methyl-3-oxo-hexanoyl-ACP <=> NADP + 4-methyl-3-hydroxy-hexanoyl-ACP | cytosol | 1.1.1.100 | CP046176_1_3640 or CP046176_1_4309 | -
rxn05364_c0: 6-methyl-3-oxo-octanoyl-ACP:NADP+ oxidoreductase | H+ + NADPH + 6-methyl-3-oxo-octanoyl-ACP <=> NADP + 6-methyl-3-hydroxy-octanoyl-ACP | cytosol | 1.1.1.100 | CP046176_1_3640 or CP046176_1_4309 | -
rxn05368_c0: 8-methyl-3-oxo-decanoyl-ACP:NADP+ oxidoreductase | H+ + NADPH + 8-methyl-3-oxo-decanoyl-ACP <=> NADP + 8-methyl-3-hydroxy-decanoyl-ACP | cytosol | 1.1.1.100 | CP046176_1_3640 or CP046176_1_4309 | -
rxn05372_c0: 10-methyl-3-oxo-dodecanoyl-ACP:NADP+ oxidoreductase | H+ + NADPH + 10-methyl-3-oxo-dodecanoyl-ACP <=> NADP + 10-methyl-3-hydroxy-dodecanoyl-ACP | cytosol | 1.1.1.100 | CP046176_1_3640 or CP046176_1_4309 | -
rxn05376_c0: 12-methyl-3-oxo-tetra-decanoyl-ACP:NADP+ oxidoreductase | H+ + NADPH + 12-methyl-3-oxo-tetra-decanoyl-ACP <=> NADP + 12-methyl-3-hydroxy-tetra-decanoyl-ACP | cytosol | 1.1.1.100 | CP046176_1_3640 or CP046176_1_4309 | -
rxn05380_c0: 14-methyl-3-oxo-hexa-decanoyl-ACP:NADP+ oxidoreductase | H+ + NADPH + 14-methyl-3-oxo-hexa-decanoyl-ACP <=> NADP + 14-methyl-3-hydroxy-hexa-decanoyl-ACP | cytosol | 1.1.1.100 | CP046176_1_3640 or CP046176_1_4309 | -
rxn05385_c0: 5-methyl-3-oxo-hexanoyl-ACP:NADP+ oxidoreductase | H+ + NADPH + 5-methyl-3-oxo-hexanoyl-ACP <=> NADP + 5-methyl-3-hydroxy-hexanoyl-ACP | cytosol | 1.1.1.100 | CP046176_1_3640 or CP046176_1_4309 | -
rxn05389_c0: 7-methyl-3-oxo-octanoyl-ACP:NADP+ oxidoreductase | H+ + NADPH + 7-methyl-3-oxo-octanoyl-ACP <=> NADP + 7-methyl-3-hydroxy-octanoyl-ACP | cytosol | 1.1.1.100 | CP046176_1_3640 or CP046176_1_4309 | -
rxn05393_c0: 9-methyl-3-oxo-decanoyl-ACP:NADP+ oxidoreductase | H+ + NADPH + 9-methyl-3-oxo-decanoyl-ACP <=> NADP + 9-methyl-3-hydroxy-decanoyl-ACP | cytosol | 1.1.1.100 | CP046176_1_3640 or CP046176_1_4309 | -
rxn05397_c0: 11-methyl-3-oxo-dodecanoyl-ACP:NADP+ oxidoreductase | H+ + NADPH + 11-methyl-3-oxo-dodecanoyl-ACP <=> NADP + 11-methyl-3-hydroxy-dodecanoyl-ACP | cytosol | 1.1.1.100 | CP046176_1_3640 or CP046176_1_4309 | -
rxn05401_c0: 13-methyl-3-oxo-tetra-decanoyl-ACP:NADP+ oxidoreductase | H+ + NADPH + 13-methyl-3-oxo-tetra-decanoyl-ACP <=> NADP + 13-methyl-3-hydroxy-tetra-decanoyl-ACP | cytosol | 1.1.1.100 | CP046176_1_3640 or CP046176_1_4309 | -
rxn05405_c0: 15-methyl-3-oxo-hexa-decanoyl-ACP:NADP+ oxidoreductase | H+ + NADPH + 15-methyl-3-oxo-hexa-decanoyl-ACP <=> NADP + 15-methyl-3-hydroxy-hexa-decanoyl-ACP | cytosol | 1.1.1.100 | CP046176_1_3640 or CP046176_1_4309 | -
rxn05410_c0: 4-methyl-3-oxo-pentanoyl-ACP:NADP+ oxidoreductase | H+ + NADPH + 4-methyl-3-oxo-pentanoyl-ACP <=> NADP + 4-methyl-3-hydroxy-pentanoyl-ACP | cytosol | 1.1.1.100 | CP046176_1_3640 or CP046176_1_4309 | -
rxn05414_c0: 6-methyl-3-oxo-heptanoyl-ACP:NADP+ oxidoreductase | H+ + NADPH + 6-methyl-3-oxo-heptanoyl-ACP <=> NADP + 6-methyl-3-hydroxy-heptanoyl-ACP | cytosol | 1.1.1.100 | CP046176_1_3640 or CP046176_1_4309 | -
rxn05418_c0: 8-methyl-3-oxo-nonanoyl-ACP:NADP+ oxidoreductase | H+ + NADPH + 8-methyl-3-oxo-nonanoyl-ACP <=> NADP + 8-methyl-3-hydroxy-nonanoyl-ACP | cytosol | 1.1.1.100 | CP046176_1_3640 or CP046176_1_4309 | -
rxn05422_c0: 10-methyl-3-oxo-undecanoyl-ACP:NADP+ oxidoreductase | H+ + NADPH + 10-methyl-3-oxo-undecanoyl-ACP <=> NADP + 10-methyl-3-hydroxy-undecanoyl-ACP | cytosol | 1.1.1.100 | CP046176_1_3640 or CP046176_1_4309 | -
rxn05426_c0: 12-methyl-3-oxo-tridecanoyl-ACP:NADP+ oxidoreductase | H+ + NADPH + 12-methyl-3-oxo-tridecanoyl-ACP <=> NADP + 12-methyl-3-hydroxy-tridecanoyl-ACP | cytosol | 1.1.1.100 | CP046176_1_3640 or CP046176_1_4309 | -
rxn05430_c0: 14-methyl-3-oxo-pentadecanoyl-ACP:NADP+ oxidoreductase | H+ + NADPH + 14-methyl-3-oxo-pentadecanoyl-ACP <=> NADP + 14-methyl-3-hydroxy-pentadecanoyl-ACP | cytosol | 1.1.1.100 | CP046176_1_3640 or CP046176_1_4309 | -
rxn05461_c0: 3-Hydroxyoctodecanoyl-ACP:NADP+ oxidoreductase | H+ + NADPH + 3-Oxooctodecanoyl-ACP <=> NADP + 3-Hydroxyoctodecanoyl-ACP | cytosol | 1.1.1.100 | CP046176_1_3640 or CP046176_1_4309 | -
rxn05994_c0: acyl-[acyl-carrier-protein]:NAD+ oxidoreductase | H+ + NADH + trans-2,3-Dehydroacyl-[acyl-carrier protein] => NAD + Acyl-[acyl-carrier protein] | cytosol | 1.3.1.9 | CP046176_1_1691 | -
rxn06698_c0: (3R)-3-Hydroxypalmitoyl-[acyl-carrier protein] hydro-lyase | R-3-hydroxypalmitoyl-acyl-carrierprotein- <=> H2O + 2-Hexadecenoyl-[acyl-carrier protein] | cytosol | 4.2.1.59 | CP046176_1_3335 | -
rxn07579_c0: rxn07579 | H+ + NADH + (2E)-Octadecenoyl-[acp] => NAD + Stearoyl-[acyl-carrier protein] | cytosol | 1.3.1.9 | CP046176_1_1691 | -
rxn07987_c0: 3-oxoacyl-[acyl-carrier-protein] reductase (n-C12:1) | H+ + NADPH + 3-oxo-cis-dodec-5-enoyl-[acyl-carrier protein] <=> NADP + (R)-3-hydroxy-cis-dodec-5-enoyl-[acyl-carrier protein] | cytosol | 1.1.1.100 | CP046176_1_3640 or CP046176_1_4309 | -
rxn07976_c0: 3-hydroxyacyl-[acyl-carrier-protein] dehydratase (n-C12:1) | (R)-3-hydroxy-cis-dodec-5-enoyl-[acyl-carrier protein] => H2O + trans-3-cis-5-dodecenoyl-[acyl-carrier protein] | cytosol | 4.2.1.59 | CP046176_1_3335 | -
rxn08386_c0: enoyl-[acyl-carrier-protein] reductase (NADH) (n-C12:1) | H+ + NADH + trans-3-cis-5-dodecenoyl-[acyl-carrier protein] <=> NAD + cis-dodec-5-enoyl-[acyl-carrier protein] | cytosol | 1.3.1.9 | CP046176_1_1691 | -
rxn07989_c0: 3-oxoacyl-[acyl-carrier-protein] reductase (n-C14:1) | H+ + NADPH + 3-oxo-cis-myristol-7-eoyl-[acyl-carrier protein] <=> NADP + (R)-3-hydroxy-cis-myristol-7-eoyl-[acyl-carrier protein] | cytosol | 1.1.1.100 | CP046176_1_3640 or CP046176_1_4309 | -
rxn07977_c0: 3-hydroxyacyl-[acyl-carrier-protein] dehydratase (n-C14:1) | (R)-3-hydroxy-cis-myristol-7-eoyl-[acyl-carrier protein] => H2O + trans-3-cis-7-myristoleoyl-[acyl-carrier protein] | cytosol | 4.2.1.59 | CP046176_1_3335 | -
rxn08390_c0: enoyl-[acyl-carrier-protein] reductase (NADH) (n-C14:1) | H+ + NADH + trans-3-cis-7-myristoleoyl-[acyl-carrier protein] <=> NAD + Tetradecenoyl-ACP | cytosol | 1.3.1.9 | CP046176_1_1691 | -
rxn07991_c0: 3-oxoacyl-[acyl-carrier-protein] reductase (n-C16:1) | H+ + NADPH + 3-oxo-cis-palm-9-eoyl-[acyl-carrier protein] <=> NADP + (R)-3-hydroxy-cis-palm-9-eoyl-[acyl-carrier protein] | cytosol | 1.1.1.100 | CP046176_1_3640 or CP046176_1_4309 | -
rxn07978_c0: 3-hydroxyacyl-[acyl-carrier-protein] dehydratase (n-C16:1) | (R)-3-hydroxy-cis-palm-9-eoyl-[acyl-carrier protein] => H2O + trans-3-cis-9-palmitoleoyl-[acyl-carrier protein] | cytosol | 4.2.1.59 | CP046176_1_3335 | -
rxn08394_c0: enoyl-[acyl-carrier-protein] reductase (NADH) (n-C16:1) | H+ + NADH + trans-3-cis-9-palmitoleoyl-[acyl-carrier protein] <=> NAD + Hexadecenoyl-ACP | cytosol | 1.3.1.9 | CP046176_1_1691 | -
rxn07992_c0: 3-oxoacyl-[acyl-carrier-protein] reductase (n-C18:0) | H+ + NADPH + 3-Oxooctadecanoyl-[acyl-carrier protein] <=> NADP + R-3-Hydroxyoctadecanoyl-acyl-carrierprotein- | cytosol | 1.1.1.100 | CP046176_1_3640 or CP046176_1_4309 | -
rxn07979_c0: 3-hydroxyacyl-[acyl-carrier-protein] dehydratase (n-C18:0) | R-3-Hydroxyoctadecanoyl-acyl-carrierprotein- => H2O + trans-octadec-2-enoyl-[acyl-carrier protein] | cytosol | 4.2.1.59 | CP046176_1_3335 | -
rxn07993_c0: 3-oxoacyl-[acyl-carrier-protein] reductase (n-C18:1) | H+ + NADPH + 3-oxo-cis-vacc-11-enoyl-[acyl-carrier protein] <=> NADP + (R)-3-hydroxy-cis-vacc-11-enoyl-[acyl-carrier protein] | cytosol | 1.1.1.100 | CP046176_1_3640 or CP046176_1_4309 | -
rxn07980_c0: 3-hydroxyacyl-[acyl-carrier-protein] dehydratase (n-C18:1) | (R)-3-hydroxy-cis-vacc-11-enoyl-[acyl-carrier protein] => H2O + trans-3-cis-11-vacceoyl-[acyl-carrier protein] | cytosol | 4.2.1.59 | CP046176_1_3335 | -
rxn08398_c0: enoyl-[acyl-carrier-protein] reductase (NADH) (n-C18:1) | H+ + NADH + trans-3-cis-11-vacceoyl-[acyl-carrier protein] <=> NAD + Octadecenoyl-ACP | cytosol | 1.3.1.9 | CP046176_1_1691 | -